One subsystem of SRR9275336.asm1 (Gibbons-Lab/2021_microbiome_course_data), a genome-scale metabolic model of an organism or community that the file does not name: 24 reactions and 25 genes.
The model file names no subsystems; reactions are grouped by the subsystem or pathway that their identifiers have in BiGG, VMH, KEGG or MetaCyc, so a group may be only a fragment of its pathway.

1. Alcohol dehydrogenase (ethanol, NADP), EC 1.1.1.1, 1.1.1.184, 1.1.1.2, 1.1.1.21, 1.1.1.71
   Ethanol + NADP+ ⇌ Acetaldehyde + H+ + NADPH  (cytosol)
   Genes: k141_52_200 or k141_66_83 or k141_95_257

2. Enolase, EC 4.2.1.11
   D-Glycerate 2-phosphate ⇌ H2O + Phosphoenolpyruvate  (cytosol)
   Genes: k141_66_148

3. Pyruvate kinase, EC 2.7.1.40
   ADP + H+ + Phosphoenolpyruvate → ATP + Pyruvate  (cytosol)
   Genes: k141_66_182

4. L-lactate dehydrogenase, EC 1.1.1.27
   L-Lactate + NAD+ ⇌ H+ + NADH + Pyruvate  (cytosol)
   Genes: k141_52_183 or k141_86_12 or (k141_52_183 and k141_86_12)

5. Pyruvate dehydrogenase, EC 1.2.1.51, 1.2.4.1, 1.8.1.4, 2.3.1.12
   CoA + NAD+ + Pyruvate → Acetyl-CoA + CO2 + NADH  (cytosol)
   Genes: k141_34_3 or k141_66_97

6. Fructose-bisphosphate aldolase, EC 4.1.2.13
   D-Fructose 1,6-bisphosphate ⇌ Dihydroxyacetone phosphate + Glyceraldehyde 3-phosphate  (cytosol)
   Genes: k141_49_113

7. Triose-phosphate isomerase, EC 5.3.1.1
   Dihydroxyacetone phosphate ⇌ Glyceraldehyde 3-phosphate  (cytosol)
   Genes: k141_86_14 or k141_86_15

8. Glyceraldehyde-3-phosphate dehydrogenase, EC 1.2.1.12, 1.2.1.59
   Glyceraldehyde 3-phosphate + NAD+ + Phosphate ⇌ 3-Phospho-D-glyceroyl phosphate + H+ + NADH  (cytosol)
   Genes: k141_52_135

9. Glyceraldehyde-3-phosphate dehydrogenase (NAD(P)+) (phosphorylating), EC 1.2.1.13, 1.2.1.59
   3-Phospho-D-glyceroyl phosphate + H+ + NADPH → Glyceraldehyde 3-phosphate + NADP+ + Phosphate  (cytosol)
   Genes: k141_52_135

10. Phosphoglycerate kinase, EC 2.7.2.3
   3-Phospho-D-glycerate + ATP ⇌ 3-Phospho-D-glyceroyl phosphate + ADP  (cytosol)
   Genes: k141_86_15

11. Fructose-bisphosphatase, EC 3.1.3.11
   D-Fructose 1,6-bisphosphate + H2O → D-Fructose 6-phosphate + Phosphate  (cytosol)
   Genes: k141_82_71 or k141_95_148

12. Glucose 6 phosphate isomerase, EC 5.3.1.9
   Beta D glucose 6 phosphate ⇌ D-Fructose 6-phosphate  (cytosol)
   Genes: k141_77_21

13. Glucose-6-phosphate isomerase, EC 5.3.1.9
   D-Glucose 6-phosphate ⇌ D-Fructose 6-phosphate  (cytosol)
   Genes: k141_77_21

14. Glucose-6-phosphateisomerase,glycosome
   Alpha-D-glucose 6 phosphate ⇌ D-Fructose 6-phosphate  (cytosol)
   Genes: k141_77_21

15. Glucose-1-phosphatase, EC 3.1.3.10
   D-Glucose 1-phosphate + H2O → D-Glucose + Phosphate  (cytosol)
   Genes: k141_66_131 or k141_82_71

16. GalMr_2
   Alpha D-glucose ⇌ D-Glucose  (cytosol)

17. Hexokinase (D-glucose:ATP), EC 2.7.1.1, 2.7.1.2
   ATP + D-Glucose → ADP + D-Glucose 6-phosphate + H+  (cytosol)
   Genes: k141_95_266 or k141_95_83

18. Glucose-6-phosphate phosphatase, EC 3.1.3.58, 3.1.3.9
   D-Glucose 6-phosphate + H2O → D-Glucose + Phosphate  (cytosol)
   Genes: k141_66_131 or k141_95_83

19. Glycine-cleavage complex, EC 1.8.1.4
   Dihydrolipolprotein H2S2X + NAD+ → H+ + Lipoylprotein S2X + NADH  (cytosol)
   Genes: k141_34_3 or k141_66_97 or (k141_29_18 and k141_34_3)

20. Glucose-1-phosphate adenylyltransferase, EC 2.7.7.27
   ATP + D-Glucose 1-phosphate + H+ → ADPglucose + Diphosphate  (cytosol)
   Genes: k141_81_71

21. Glucokinase/hexokinase (glc-A)
   ATP + Alpha D-glucose → ADP + Alpha-D-glucose 6 phosphate + H+  (cytosol)
   Genes: k141_95_266

22. Phosphoglycerate mutase, EC 5.4.2.1, 5.4.2.11, 5.4.2.12
   D-Glycerate 2-phosphate ⇌ 3-Phospho-D-glycerate  (cytosol)
   Genes: k141_81_90 or k141_95_301

23. 1,4-alpha-glucan branching enzyme (glycogen -> bglycogen), EC 2.4.1.18
   Glycogen C6H10O5 → Branching glycogen  (cytosol)
   Genes: k141_66_171

24. Glycogen debranching enzyme (bglycogen -> glycogen), EC 2.4.1.18
   Branching glycogen → Glycogen C6H10O5  (cytosol)
   Genes: k141_41_26

Subsystem: Glycolysis / Gluconeogenesis